Degradation of aromatic compounds - Flagellimonas alginilytica
KEGG pathway faj01220
Organism: Flagellimonas alginilytica (Prokaryotes > Bacteria > Bacteroidota > Flagellimonas)
Derived from the reference map by orthology, which does not show that the pathway is active here.
Only part of this genome's gene assignments is listed here.
Class: Pathway map

Reactions
- 6-Hydroxyhexanoic acid => Adipate semialdehyde. 6-Hydroxyhexanoic acid + NADP+ <=> Adipate semialdehyde + NADPH + H+ (R05231, EC 1.1.1.2). Catalysed by alcohol dehydrogenase (NADP+): ABTP35_13425.
